Starch and sucrose metabolism in Aeromonas dhakensis 277
Subsystem of AGORA2 Aeromonas dhakensis 277, a genome-scale metabolic model of Aeromonas dhakensis 277, version 2.01. It holds 22 reactions and 18 genes.

1. Amylomaltase (maltotriose), EC 2.4.1.25
   Maltose + maltotriose → D-glucose + Maltotetraose  (cytosol)
   Genes: F883_RS0112070

2. beta-glucosidase (methyl-alpha-D-glucoside), EC 3.2.1.21
   H2O + alpha-Methyl-D-glucoside ⇌ D-glucose + methanol  (cytosol)
   Genes: F883_RS0106395 or F883_RS0104465

3. beta-glucosidase, EC 3.2.1.21
   H2O + beta-Methylglucoside ⇌ D-glucose + methanol  (cytosol)
   Genes: F883_RS0106395 or F883_RS0104465

4. Sucrose:sucrose 1F-beta-D-fructosyltransferase
   2 Sucrose ⇌ 1F-beta-D-Fructosylsucrose + D-glucose  (cytosol)
   Genes: WP_017787023.1 or F883_RS0106960

5. Amylomaltase (maltotetraose), EC 2.4.1.25
   Maltose + Maltotetraose → D-glucose + maltopentaose  (cytosol)
   Genes: F883_RS0112070

6. Amylomaltase (maltopentaose), EC 2.4.1.25
   Maltose + maltopentaose → D-glucose + Maltohexaose  (cytosol)
   Genes: F883_RS0112070

7. Amylomaltase (maltohexaose), EC 2.4.1.25
   Maltose + Maltohexaose → D-glucose + maltoheptaose  (cytosol)
   Genes: F883_RS0112070

8. Alpha-Amylase, Extracellular (Strch1 -> Strch2), periplasmatic
   8 H2O + starch, structure 1 (1,6-{7[1,4-Glc], 4[1,4-Glc]}) → 8 D-glucose + starch, structure 2 (1,6-{2[1,4-Glc], [1,4-Glc]})  (periplasm)

9. Oligo-1, 6-Glucosidase (Strch2 ->Strch3), Extracellular, periplasmatic
   H2O + starch, structure 2 (1,6-{2[1,4-Glc], [1,4-Glc]}) → D-glucose + Maltose  (periplasm)

10. Alpha-Amylase, Extracellular (Glygn2 -> Glygn4), periplasmatic
   glycogen, structure 2 (glycogenin-1,6-{7[1,4-Glc], 4[1,4-Glc]}) + 8 H2O → 8 D-glucose + glycogen, structure 4 (glycogenin-1,6-{2[1,4-Glc], [1,4-Glc]})  (periplasm)

11. Oligo-1, 6-Glucosidase (Glygn4 -> Glygn5), Extracellular, periplasmatic
   glycogen, structure 4 (glycogenin-1,6-{2[1,4-Glc], [1,4-Glc]}) + H2O → D-glucose + glycogen, structure 5 (glycogenin-2[1,4-Glc])  (periplasm)

12. Glucoamylase, Extracellular (Glygn5 -> Malt), periplasmatic
   glycogen, structure 5 (glycogenin-2[1,4-Glc]) + H2O → Tyr-194 of apo-glycogenin protein (primer for glycogen synthesis) + Maltose  (periplasm)

13. 1,4-beta-D-Glucan glucohydrolase, EC 3.2.1.21
   cellobiose + H2O → 2 D-glucose  (cytosol)
   Genes: F883_RS0104465 or F883_RS0106395

14. beta-glucoside kinase, cellobiose kinase
   ATP + cellobiose → 6-Phospho-beta-D-glucosyl-(1,4)-D-glucose + ADP + H+  (cytosol)
   Genes: F883_RS0105125

15. beta-fructofuranosidase, EC 3.2.1.26
   H2O + Sucrose 6-phosphate → D-Fructose + D-Glucose 6-phosphate  (cytosol)

16. glycogen synthase (ADPGlc), EC 2.4.1.21
   ADP alpha-D-glucoside(2-) → ADP + Glycogen + H+  (cytosol)
   Genes: F883_RS0117415

17. glycogen phosphorylase
   Glycogen + phosphate → D-Glucose 1-phosphate  (cytosol)
   Genes: F883_RS0108585 or WP_005300394.1

18. 3 phospho D glyceroyl phosphate alpha D glucose 1 phosphate 6 phosphotransferase
   3-Phospho-D-glyceroyl phosphate + D-Glucose 1-phosphate ⇌ 3-Phospho-D-glycerate + Alpha-D-Glucose 1,6-bisphosphate  (cytosol)
   Genes: F883_RS0115720

19. Alpha-Glucosidase, EC 3.2.1.20
   H2O + Maltose → 2 D-glucose  (cytosol)
   Genes: F883_RS0107210 or WP_017787063.1

20. maltose-6-phosphate hydrolase, EC 3.2.1.122
   H2O + Maltose 6-phosphate → D-Glucose 6-phosphate + D-glucose  (cytosol)

21. maltose O-acetyltransferase, EC 2.3.1.79
   Acetyl-CoA + Maltose ⇌ Acetyl-maltose + CoA  (cytosol)
   Genes: WP_017788395.1 or WP_017787465.1 or WP_017788206.1 or F883_RS0110775

22. trehalose-6-phosphate hydrolase, EC 3.2.1.93
   H2O + alpha,alpha-Trehalose 6-phosphate → D-Glucose 6-phosphate + D-glucose  (cytosol)
   Genes: F883_RS0115270 or F883_RS0117530